One subsystem of AGORA2 Escherichia coli EC1848, a genome-scale metabolic model of Escherichia coli EC1848, version 2.01: 15 reactions and 22 genes.

1. 4-amino-5-hydroxymethyl-2-methylpyrimidine synthetase
   5-amino-1-(5-phospho-D-ribosyl)imidazole + Water -> 4-Amino-5-hydroxymethyl-2-methylpyrimidine + glycolaldehyde + 0.5 O2 + hydrogenphosphate  (cytosol)
   Genes: BC05_RS01350

2. hydroxymethylpyrimidine kinase (ATP), EC 2.7.1.49
   4-Amino-5-hydroxymethyl-2-methylpyrimidine + ATP -> 4-Amino-2-methyl-5-phosphomethylpyrimidine + ADP + proton  (cytosol)
   Genes: BC05_RS11050

3. phosphomethylpyrimidine kinase, EC 2.7.4.7
   4-Amino-2-methyl-5-phosphomethylpyrimidine + ATP -> 2-Methyl-4-amino-5-hydroxymethylpyrimidine diphosphate + ADP  (cytosol)
   Genes: 1005543.3.2983_18.peg

4. thiamine-phosphate diphosphorylase, EC 2.5.1.3
   2-Methyl-4-amino-5-hydroxymethylpyrimidine diphosphate + 4-Methyl-5-(2-phosphoethyl)-thiazole + proton -> Diphosphate + Thiamin monophosphate  (cytosol)
   Genes: BC05_RS01355

5. Thiamin Phosphatase, EC 3.1.3.1, 3.1.3.100, 3.1.3.2
   Water + Thiamin monophosphate -> hydrogenphosphate + Thiamin  (cytosol)
   Genes: WP_001302045.1

6. thiamine kinase, EC 2.7.1.89
   ATP + Thiamin -> ADP + proton + Thiamin monophosphate  (cytosol)
   Genes: BC05_RS17445 or WP_001116562.1

7. thiamine-phosphate kinase, EC 2.7.4.16
   ATP + Thiamin monophosphate -> ADP + Thiamine diphosphate  (cytosol)
   Genes: BC05_RS21800 or WP_000742111.1

8. Thiamine-phosphate diphosphorylase
   2-Methyl-4-amino-5-hydroxymethylpyrimidine diphosphate + 4-Methyl-5-[2-(phosphonooxy)ethyl]-1,3-thiazole-2-carboxylate + 2 proton <-> Carbon dioxide + Diphosphate + Thiamin monophosphate  (cytosol)
   Genes: 1005543.3.5120_5.peg

9. thiaminase, EC 3.5.99.2
   Water + Thiamin -> 4-Amino-5-hydroxymethyl-2-methylpyrimidine + 4-Methyl-5-(2-hydroxyethyl)-thiazole + proton  (cytosol)
   Genes: BC05_RS20625 or WP_001237072.1

10. hydroxyethylthiazole kinase, EC 2.7.1.50
   4-Methyl-5-(2-hydroxyethyl)-thiazole + ATP -> 4-Methyl-5-(2-phosphoethyl)-thiazole + ADP + proton  (cytosol)
   Genes: WP_001195634.1 or BC05_RS11045

11. 4-amino-2-methyl-5-phosphomethylpyrimidine synthetase
   5-amino-1-(5-phospho-D-ribosyl)imidazole + Water + Nicotinamide adenine dinucleotide -> 4-Amino-2-methyl-5-phosphomethylpyrimidine + 2 Formate + 3 proton + Nicotinamide adenine dinucleotide - reduced  (cytosol)

12. 4-amino-2-methyl-5-phosphomethylpyrimidine synthetase
   5-amino-1-(5-phospho-D-ribosyl)imidazole + S-Adenosyl-L-methionine -> 4-Amino-2-methyl-5-phosphomethylpyrimidine + carbon monoxide + 5-Deoxyadenosine + Formate + 2 proton + L-methionine  (cytosol)
   Genes: 1005543.3.5121_16.peg

13. tRNA uracil 4-sulfurtransferase
   Adenylyl-[ThiS protein] + S-sulfanylcysteine-[IscS protein] + Nicotinamide adenine dinucleotide phosphate - reduced <-> AMP + HS-[IscS protein] + Nicotinamide adenine dinucleotide phosphate + Thiocarboxy-[ThiS protein]  (cytosol)
   Genes: 1005543.3.699_15.peg

14. Thiazole synthase
   1-deoxy-D-xylulose 5-phosphate + Iminoglycine + Thiocarboxy-[ThiS protein] <-> 2-[(2R,5Z)-2-Carboxy-4-methylthiazol-5(2H)-ylidene]ethyl phosphate + 2 Water + proton + [ThiS protein]  (cytosol)
   Genes: 1005543.3.5117.peg

15. thiazole phosphate synthesis
   ATP + L-cysteine + 1-deoxy-D-xylulose 5-phosphate + L-tyrosine -> 4-Hydroxy-benzyl alcohol + 4-Methyl-5-(2-phosphoethyl)-thiazole + L-alanine + AMP + Carbon dioxide + Water + proton + Diphosphate  (cytosol)
   Genes: unknown gene and (BC05_RS01365 or WP_001166238.1) and WP_000144581.1 and unknown gene and BC05_RS01360 and BC05_RS01370

Subsystem: Thiamine metabolism